Flavonoid, isoflavonoid, and polyphenol metabolism in Helicobacter pylori Puno120
Subsystem of AGORA2 Helicobacter pylori Puno120, a genome-scale metabolic model of Helicobacter pylori Puno120, version 2.01. It holds 13 reactions and 8 genes.
Reactions are grouped by the subsystem they have in other AGORA2 strains.

1. Gamma-Coniceine reductase
   gamma-Coniceine + NADPH <=> Coniine + NADP+  (cytoplasm)
   Genes: WP_001169346.1

2. hydroxycinnamoyl-CoA:anthocyanidin 3,5-diglucoside 5-O-glucoside-6-O-hydroxycinnamoyltransferase
   Caffeoyl-CoA + Pelargonidin 3,5-di-beta-D-glucoside <=> CoA + H+ + Pelargonidin 3-glucoside 5-caffeoylglucoside  (cytoplasm)
   Genes: HPPN120_RS03165

3. hydroxycinnamoyl-CoA:anthocyanidin 3,5-diglucoside 5-O-glucoside-6-O-hydroxycinnamoyltransferase
   Caffeoyl-CoA + Delphinidin 3,5-diglucoside <=> CoA + Delphinidin 3-glucoside 5-caffoyl-glucoside + H+  (cytoplasm)
   Genes: HPPN120_RS03165

4. hydroxycinnamoyl-CoA:anthocyanidin 3,5-diglucoside 5-O-glucoside-6-O-hydroxycinnamoyltransferase
   4-coumaroyl-CoA(4-) + Pelargonidin 3,5-di-beta-D-glucoside <=> Pelargonidin 3-O-beta-D-glucoside 5-O-(6-coumaroyl-beta-D-glucoside) + CoA  (cytoplasm)
   Genes: HPPN120_RS03165

5. hydroxycinnamoyl-CoA:anthocyanidin 3,5-diglucoside 5-O-glucoside-6-O-hydroxycinnamoyltransferase
   4-coumaroyl-CoA(4-) + Delphinidin 3,5-diglucoside <=> Delphinidin 3-O-beta-D-glucoside 5-O-(6-coumaroyl-beta-D-glucoside) + CoA  (cytoplasm)
   Genes: HPPN120_RS03165

6. hydroxycinnamoyl-CoA:anthocyanidin 3,5-diglucoside 5-O-glucoside-6-O-hydroxycinnamoyltransferase
   Caffeoyl-CoA + Cyanin <=> Cyanidin 3-glucoside 5-caffeoylglucoside + CoA + H+  (cytoplasm)
   Genes: HPPN120_RS03165

7. hydroxycinnamoyl-CoA:anthocyanidin 3,5-diglucoside 5-O-glucoside-6-O-hydroxycinnamoyltransferase
   4-coumaroyl-CoA(4-) + Cyanin <=> Cyanidin 3-O-beta-D-glucoside 5-O-(6-coumaroyl-beta-D-glucoside) + CoA  (cytoplasm)
   Genes: HPPN120_RS03165

8. Malonyl-CoA:anthranilate N-malonyltransferase
   anthranilate + Malonyl-CoA <=> CoA + N-Malonylanthranilate  (cytoplasm)
   Genes: HPPN120_RS02975

9. S-adenosyl-L-methionine:16-methoxy-2,3-dihydro-3-hydroxytabersonine N-methyltransferase
   16-Methoxy-2,3-dihydro-3-hydroxytabersonine + S-Adenosyl-L-methionine <=> S-Adenosyl-L-homocysteine + Deacetoxyvindoline + H+  (cytoplasm)
   Genes: HPPN120_RS01910 or WP_000062661.1

10. S-Adenosyl-L-methionine:5,7,4-trihydroxyflavone 4-O-methyltransferase
   S-Adenosyl-L-methionine + Apigenin <=> Acacetin + S-Adenosyl-L-homocysteine + H+  (cytoplasm)
   Genes: HPPN120_RS04825

11. (R)-mandelate:NAD+ 2-oxidoreductase
   NAD+ + (R)-Mandelate <=> Benzoylformate + H+ + NADH  (cytoplasm)
   Genes: HPPN120_RS05605 or WP_000860910.1

12. (R)-(+)-Citronellal:NAD+ Oxidoreductase
   H2O + NAD+ + (R)-(+)-Citronellal <=> Citronellate + 2 H+ + NADH  (cytoplasm)
   Genes: HPPN120_RS05605 or WP_000860910.1

13. (S)-(-)-Citronellal:NAD+ Oxidoreductase
   H2O + NAD+ + (S)-3,7-Dimethyloct-6-enal <=> Citronellate + 2 H+ + NADH  (cytoplasm)
   Genes: HPPN120_RS05605 or WP_000860910.1